Path2Models BMID000000142129: Zeatin biosynthesis
Organism: Streptococcus suis ST1
1 reaction and 1 gene.
The model assigns no subsystems; reactions are grouped by the KEGG pathway of their KEGG reaction, so a group may be only a fragment of its pathway. Arrows are two-way because the pipeline did not curate directions.

- Dimethylallyl diphosphate + polynucleotide <-> diphosphate(3-) + tRNA containing 6-isopentenyladenosine in the intracellular. delta2-isopentenyl-diphosphate:tRNA isopentenyltransferase (EC 2.5.1.75, 2.5.1.8), encoded by SSUST1_0642.